One subsystem of KBase model GCF_001013905.1, a genome-scale metabolic model of Streptomyces leeuwenhoekii: 4 reactions and 9 genes.
The model file names no subsystems; reactions are grouped by the subsystem or pathway that their identifiers have in BiGG, VMH, KEGG or MetaCyc, so a group may be only a fragment of its pathway.

1. (R)-3-Hydroxybutanoate:NAD+ oxidoreductase, EC 1.1.1.30
   NAD + (R)-3-Hydroxybutanoate <-> NADH + H+ + Acetoacetate  (cytosol)
   Genes: ABM27_RS31600 and ABM27_RS33885
   KEGG R01361

2. succinyl-CoA:acetoacetate CoA-transferase, EC 2.8.3.5
   Succinyl-CoA + Acetoacetate <-> Succinate + Acetoacetyl-CoA  (cytosol)
   Genes: (ABM27_RS06790 and ABM27_RS09940) or (ABM27_RS09935 and ABM27_RS06785)
   KEGG R00410

3. acetyl-CoA:acetoacetyl-CoA C-acetyltransferase (thioester-hydrolysing, carboxymethyl-forming), EC 2.3.3.10, 4.1.3.5
   H2O + Acetyl-CoA + Acetoacetyl-CoA -> CoA + H+ + HMG-CoA  (cytosol)
   Genes: ABM27_RS05960 and ABM27_RS05900
   KEGG R01978

4. (S)-3-hydroxy-3-methylglutaryl-CoA acetoacetate-lyase (acetyl-CoA-forming), EC 4.1.3.4
   HMG-CoA <-> Acetyl-CoA + Acetoacetate  (cytosol)
   Genes: ABM27_RS23495
   KEGG R01360

Subsystem: Synthesis and degradation of ketone bodies